Tyrosine metabolism in Campylobacter jejuni subsp jejuni 1997 11
Subsystem of AGORA2 Campylobacter jejuni subsp jejuni 1997 11, a genome-scale metabolic model of Campylobacter jejuni subsp jejuni 1997 11, version 2.01. It holds 7 reactions and 11 genes.

reaction | equation | compartment | EC | gene rule | PMID
34DHOXPEGOX: 3, 4-Dihydroxyphenylethyleneglycol:NAD+ Oxidoreductase | 3,4-Dihydroxymandelaldehyde + H+ + NADH <=> 3,4-Dihydroxyphenylethyleneglycol + NAD+ | cytosol | 1.1.1.1 | CJE23_RS07195 | -
L_AROND: Arogenate dehydrogenase (NAD+) | L-Arogenate + NAD+ <=> CO2 + NADH + L-tyrosine | cytosol | 1.3.1.43 | 889225.3.1124_24.peg | -
2IMZS: 2-iminoacetate synthase | S-Adenosyl-L-methionine + NADPH + L-tyrosine <=> 5-Deoxyadenosine + H+ + Iminoglycine + L-methionine + NADP+ + p-Cresol | cytosol | - | 889225.3.934.peg | -
TYRTA: Tyrosine Transaminase | 2-Oxoglutarate + L-tyrosine <=> 3-(4-hydroxyphenyl)pyruvate + L-glutamate | cytosol | 2.6.1.1, 2.6.1.5, 2.6.1.57, 2.6.1.9 | 889225.3.1216_21.peg or 889225.3.1491_17_20.peg or 889225.3.1491_17_20.peg or 889225.3.6_21.peg or 889225.3.901_20.peg | -
PPND: prephenate dehydrogenase | NAD+ + Prephenate => 3-(4-hydroxyphenyl)pyruvate + CO2 + NADH | cytosol | 1.3.1.12 | 889225.3.1124_24.peg | -
PPND2: PrephenateNADP+ oxidoreductase(decarboxylating) | NADP+ + Prephenate => 3-(4-hydroxyphenyl)pyruvate + CO2 + NADPH | cytosol | 1.3.1.13 | CJE23_RS02555 or WP_002857321.1 | -
PTPT: ATP:[protein]-L-tyrosine O-phosphotransferase (receptor-type) | ATP + H+ + Protein tyrosine <=> Protein Tyrosine Phosphate + ADP | cytosol | - | WP_002856839.1 or WP_032602818.1 | -